formaldehyde assimilation III (dihydroxyacetone cycle) in Lachnobacterium bovis NK4B19
Subsystem of Lachnobacterium_bovis_NK4B19_[LacbovNK4B19_FD]-draft (thh32/MiMiC2), a genome-scale metabolic model of Lachnobacterium bovis NK4B19. It holds 12 reactions and 4 genes.

- ATP + 3-Phosphoglycerate <-> ADP + 1,3-Bisphospho-D-glycerate in the cytosol. ATP:3-phospho-D-glycerate 1-phosphotransferase (EC 2.7.2.3), encoded by scaffold00005_8088_9296.
- Phosphate + NAD + Glyceraldehyde3-phosphate <-> H+ + NADH + 1,3-Bisphospho-D-glycerate in the cytosol. D-Glyceraldehyde-3-phosphate:NAD+ oxidoreductase(phosphorylating) (EC 1.2.1.12), encoded by scaffold00005_6943_7944.
- D-fructose-6-phosphate + Glyceraldehyde3-phosphate <-> D-Xylulose5-phosphate + D-Erythrose4-phosphate in the cytosol. D-Fructose 6-phosphate:D-glyceraldehyde-3-phosphate glycolaldehyde transferase (EC 2.2.1.1), encoded by scaffold00015_43513_42599.
- Glyceraldehyde3-phosphate + Sedoheptulose7-phosphate <-> ribose-5-phosphate + D-Xylulose5-phosphate in the cytosol. Sedoheptulose-7-phosphate:D-glyceraldehyde-3-phosphate glycolaldehyde transferase (EC 2.2.1.1), encoded by scaffold00015_43513_42599.
- ribose-5-phosphate + Aminofructose 6-phosphate <-> Sedoheptulose7-phosphate + Iminoerythrose 4-phosphate in the cytosol. sedoheptulose-7-phosphate:D-glyceraldehyde-3-phosphate glycolaldehydetransferase (EC 2.2.1.1), encoded by scaffold00015_43513_42599.
- Glyceraldehyde3-phosphate + Sedoheptulose7-phosphate <-> D-fructose-6-phosphate + D-Erythrose4-phosphate in the cytosol. sedoheptulose-7-phosphate:D-glyceraldehyde-3-phosphate glyceronetransferase (EC 2.2.1.2), encoded by scaffold00015_45195_44563.
- Glyceraldehyde3-phosphate + 6-O-phosphonato-beta-D-fructofuranose <-> D-Xylulose5-phosphate + D-Erythrose4-phosphate in the cytosol. beta-D-Fructose 6-phosphate:D-glyceraldehyde-3-phosphate glycolaldehyde transferase (EC 2.2.1.1), encoded by scaffold00015_43513_42599.
- TPP + D-Xylulose5-phosphate <-> Glyceraldehyde3-phosphate + 2-(1,2-Dihydroxyethyl)-TPP in the cytosol. D-xylulose-5-phosphate:thiamin diphosphate glycolaldehydetransferase (EC 2.2.1.1), encoded by scaffold00015_43513_42599.
- Glyceraldehyde3-phosphate + Sedoheptulose7-phosphate <-> D-Xylulose5-phosphate + alpha-D-Ribose 5-phosphate in the cytosol. Sedoheptulose-7-phosphate:D-glyceraldehyde-3-phosphate glycolaldehyde transferase (EC 2.2.1.1), encoded by scaffold00015_43513_42599.
- Aminofructose 6-phosphate + alpha-D-Ribose 5-phosphate <-> Sedoheptulose7-phosphate + Iminoerythrose 4-phosphate in the cytosol. sedoheptulose-7-phosphate:D-glyceraldehyde-3-phosphate glycolaldehydetransferase (EC 2.2.1.1), encoded by scaffold00015_43513_42599.
- TPP + Sedoheptulose7-phosphate <-> ribose-5-phosphate + 2-(1,2-Dihydroxyethyl)-TPP in the cytosol. D-Sedoheptulose-7-phosphate:thiamin diphosphate glycolaldehydetransferase (EC 2.2.1.1), encoded by scaffold00015_43513_42599.
- TPP + Sedoheptulose7-phosphate <-> 2-(1,2-Dihydroxyethyl)-TPP + alpha-D-Ribose 5-phosphate in the cytosol. D-Sedoheptulose-7-phosphate:thiamin diphosphate glycolaldehydetransferase (EC 2.2.1.1), encoded by scaffold00015_43513_42599.